# Fatty acid metabolism - Acidovorax sp. RAC01
KEGG pathway acra01212
Organism: Acidovorax sp. RAC01 (Prokaryotes > Bacteria > Betaproteobacteria > Acidovorax)
Derived from the reference map by orthology, which does not show that the pathway is active here.
Class: Pathway map

Fatty acid biosynthesis, elongation (module M00083, complete in this genome):
(1) Acetyl-[acyl-carrier protein] + Malonyl-[acyl-carrier protein] => Acetoacetyl-[acp]. Acetyl-[acyl-carrier protein] + Malonyl-[acyl-carrier protein] <=> Acetoacetyl-[acp] + CO2 + Acyl-carrier protein (R04355, EC 2.3.1.179, 2.3.1.41). Catalysed by 3-oxoacyl-[acyl-carrier-protein] synthase I: BSY15_2019; 3-oxoacyl-[acyl-carrier-protein] synthase II: fabF (BSY15_2599).
(2) Acetoacetyl-[acp] => (3R)-3-Hydroxybutanoyl-[acyl-carrier protein]. (3R)-3-Hydroxybutanoyl-[acyl-carrier protein] + NADP+ <=> Acetoacetyl-[acp] + NADPH + H+ (R04533, EC 1.1.1.100). Catalysed by 3-oxoacyl-[acyl-carrier protein] reductase: fabG (BSY15_2597), BSY15_2948, BSY15_539.
(3) (3R)-3-Hydroxybutanoyl-[acyl-carrier protein] => But-2-enoyl-[acyl-carrier protein]. (3R)-3-Hydroxybutanoyl-[acyl-carrier protein] <=> But-2-enoyl-[acyl-carrier protein] + H2O (R04428, EC 4.2.1.59). Catalysed by 3-hydroxyacyl-[acyl-carrier protein] dehydratase / trans-2-decenoyl-[acyl-carrier protein] isomerase: fabA (BSY15_2018); 3-hydroxyacyl-[acyl-carrier-protein] dehydratase: fabZ (BSY15_2893).
(4) But-2-enoyl-[acyl-carrier protein] => Butyryl-[acp]. Butyryl-[acp] + NAD+ <=> But-2-enoyl-[acyl-carrier protein] + NADH + H+ (R04429, EC 1.3.1.9). Catalysed by enoyl-[acyl-carrier protein] reductase I: BSY15_4004; enoyl-[acyl-carrier protein] reductase II: BSY15_212. Alternatively: Butyryl-[acp] + NADP+ <=> But-2-enoyl-[acyl-carrier protein] + NADPH + H+ (R04430, EC 1.3.1.10). Catalysed by enoyl-[acyl-carrier protein] reductase I: BSY15_4004.
(5) Butyryl-[acp] + Malonyl-[acyl-carrier protein] => 3-Oxohexanoyl-[acp]. Butyryl-[acp] + Malonyl-[acyl-carrier protein] <=> 3-Oxohexanoyl-[acp] + CO2 + Acyl-carrier protein (R04952, EC 2.3.1.179, 2.3.1.41). Catalysed by 3-oxoacyl-[acyl-carrier-protein] synthase I: BSY15_2019; 3-oxoacyl-[acyl-carrier-protein] synthase II: fabF.
(6) 3-Oxohexanoyl-[acp] => (3R)-3-Hydroxyhexanoyl-[acyl-carrier protein]. (3R)-3-Hydroxyhexanoyl-[acyl-carrier protein] + NADP+ <=> 3-Oxohexanoyl-[acp] + NADPH + H+ (R04953, EC 1.1.1.100). Catalysed by 3-oxoacyl-[acyl-carrier protein] reductase: fabG, BSY15_2948, BSY15_539.
(7) (3R)-3-Hydroxyhexanoyl-[acyl-carrier protein] => trans-Hex-2-enoyl-[acp]. (3R)-3-Hydroxyhexanoyl-[acyl-carrier protein] <=> trans-Hex-2-enoyl-[acp] + H2O (R04954, EC 4.2.1.59). Catalysed by 3-hydroxyacyl-[acyl-carrier protein] dehydratase / trans-2-decenoyl-[acyl-carrier protein] isomerase: fabA; 3-hydroxyacyl-[acyl-carrier-protein] dehydratase: fabZ.
(8) trans-Hex-2-enoyl-[acp] => Hexanoyl-[acp]. Hexanoyl-[acp] + NAD+ <=> trans-Hex-2-enoyl-[acp] + NADH + H+ (R04955, EC 1.3.1.9). Catalysed by enoyl-[acyl-carrier protein] reductase I: BSY15_4004; enoyl-[acyl-carrier protein] reductase II: BSY15_212. Alternatively: Hexanoyl-[acp] + NADP+ <=> trans-Hex-2-enoyl-[acp] + NADPH + H+ (R04956, EC 1.3.1.10). Catalysed by enoyl-[acyl-carrier protein] reductase I: BSY15_4004.
(9) Hexanoyl-[acp] + Malonyl-[acyl-carrier protein] => 3-Oxooctanoyl-[acp]. Hexanoyl-[acp] + Malonyl-[acyl-carrier protein] <=> 3-Oxooctanoyl-[acp] + CO2 + Acyl-carrier protein (R04957, EC 2.3.1.179, 2.3.1.41). Catalysed by 3-oxoacyl-[acyl-carrier-protein] synthase I: BSY15_2019; 3-oxoacyl-[acyl-carrier-protein] synthase II: fabF.
(10) 3-Oxooctanoyl-[acp] => (3R)-3-Hydroxyoctanoyl-[acyl-carrier protein]. (3R)-3-Hydroxyoctanoyl-[acyl-carrier protein] + NADP+ <=> 3-Oxooctanoyl-[acp] + NADPH + H+ (R04536, EC 1.1.1.100). Catalysed by 3-oxoacyl-[acyl-carrier protein] reductase: fabG, BSY15_2948, BSY15_539.
(11) (3R)-3-Hydroxyoctanoyl-[acyl-carrier protein] => trans-Oct-2-enoyl-[acp]. (3R)-3-Hydroxyoctanoyl-[acyl-carrier protein] <=> trans-Oct-2-enoyl-[acp] + H2O (R04537, EC 4.2.1.59). Catalysed by 3-hydroxyacyl-[acyl-carrier protein] dehydratase / trans-2-decenoyl-[acyl-carrier protein] isomerase: fabA; 3-hydroxyacyl-[acyl-carrier-protein] dehydratase: fabZ.
(12) trans-Oct-2-enoyl-[acp] => Octanoyl-[acp]. Octanoyl-[acp] + NAD+ <=> trans-Oct-2-enoyl-[acp] + NADH + H+ (R04958, EC 1.3.1.9). Catalysed by enoyl-[acyl-carrier protein] reductase I: BSY15_4004; enoyl-[acyl-carrier protein] reductase II: BSY15_212. Alternatively: Octanoyl-[acp] + NADP+ <=> trans-Oct-2-enoyl-[acp] + NADPH + H+ (R04959, EC 1.3.1.10). Catalysed by enoyl-[acyl-carrier protein] reductase I: BSY15_4004.
(13) Octanoyl-[acp] + Malonyl-[acyl-carrier protein] => 3-Oxodecanoyl-[acp]. Octanoyl-[acp] + Malonyl-[acyl-carrier protein] <=> 3-Oxodecanoyl-[acp] + CO2 + Acyl-carrier protein (R04960, EC 2.3.1.179, 2.3.1.41). Catalysed by 3-oxoacyl-[acyl-carrier-protein] synthase I: BSY15_2019; 3-oxoacyl-[acyl-carrier-protein] synthase II: fabF.
(14) 3-Oxodecanoyl-[acp] => (3R)-3-Hydroxydecanoyl-[acyl-carrier protein]. (3R)-3-Hydroxydecanoyl-[acyl-carrier protein] + NADP+ <=> 3-Oxodecanoyl-[acp] + NADPH (R04534, EC 1.1.1.100). Catalysed by 3-oxoacyl-[acyl-carrier protein] reductase: fabG, BSY15_2948, BSY15_539.
(15) (3R)-3-Hydroxydecanoyl-[acyl-carrier protein] => trans-Dec-2-enoyl-[acp]. (3R)-3-Hydroxydecanoyl-[acyl-carrier protein] <=> trans-Dec-2-enoyl-[acp] + H2O (R04535, EC 4.2.1.59). Catalysed by 3-hydroxyacyl-[acyl-carrier protein] dehydratase / trans-2-decenoyl-[acyl-carrier protein] isomerase: fabA; 3-hydroxyacyl-[acyl-carrier-protein] dehydratase: fabZ.
(16) trans-Dec-2-enoyl-[acp] => Decanoyl-[acp]. Decanoyl-[acp] + NAD+ <=> trans-Dec-2-enoyl-[acp] + NADH + H+ (R04961, EC 1.3.1.9). Catalysed by enoyl-[acyl-carrier protein] reductase I: BSY15_4004; enoyl-[acyl-carrier protein] reductase II: BSY15_212. Alternatively: Decanoyl-[acp] + NADP+ <=> trans-Dec-2-enoyl-[acp] + NADPH + H+ (R04962, EC 1.3.1.10). Catalysed by enoyl-[acyl-carrier protein] reductase I: BSY15_4004.
(17) Decanoyl-[acp] + Malonyl-[acyl-carrier protein] => 3-Oxododecanoyl-[acp]. Decanoyl-[acp] + Malonyl-[acyl-carrier protein] <=> 3-Oxododecanoyl-[acp] + CO2 + Acyl-carrier protein (R04963, EC 2.3.1.179, 2.3.1.41). Catalysed by 3-oxoacyl-[acyl-carrier-protein] synthase I: BSY15_2019; 3-oxoacyl-[acyl-carrier-protein] synthase II: fabF.
(18) 3-Oxododecanoyl-[acp] => (3R)-3-Hydroxydodecanoyl-[acyl-carrier protein]. (3R)-3-Hydroxydodecanoyl-[acyl-carrier protein] + NADP+ <=> 3-Oxododecanoyl-[acp] + NADPH + H+ (R04964, EC 1.1.1.100). Catalysed by 3-oxoacyl-[acyl-carrier protein] reductase: fabG, BSY15_2948, BSY15_539.
(19) (3R)-3-Hydroxydodecanoyl-[acyl-carrier protein] => trans-Dodec-2-enoyl-[acp]. (3R)-3-Hydroxydodecanoyl-[acyl-carrier protein] <=> trans-Dodec-2-enoyl-[acp] + H2O (R04965, EC 4.2.1.59). Catalysed by 3-hydroxyacyl-[acyl-carrier protein] dehydratase / trans-2-decenoyl-[acyl-carrier protein] isomerase: fabA; 3-hydroxyacyl-[acyl-carrier-protein] dehydratase: fabZ.
(20) trans-Dodec-2-enoyl-[acp] => Dodecanoyl-[acyl-carrier protein]. Dodecanoyl-[acyl-carrier protein] + NAD+ <=> trans-Dodec-2-enoyl-[acp] + NADH + H+ (R04724, EC 1.3.1.9). Catalysed by enoyl-[acyl-carrier protein] reductase I: BSY15_4004; enoyl-[acyl-carrier protein] reductase II: BSY15_212. Alternatively: Dodecanoyl-[acyl-carrier protein] + NADP+ <=> trans-Dodec-2-enoyl-[acp] + NADPH + H+ (R04725, EC 1.3.1.10). Catalysed by enoyl-[acyl-carrier protein] reductase I: BSY15_4004.
(21) Dodecanoyl-[acyl-carrier protein] + Malonyl-[acyl-carrier protein] => 3-Oxotetradecanoyl-[acp]. Dodecanoyl-[acyl-carrier protein] + Malonyl-[acyl-carrier protein] <=> 3-Oxotetradecanoyl-[acp] + CO2 + Acyl-carrier protein (R04726, EC 2.3.1.179, 2.3.1.41). Catalysed by 3-oxoacyl-[acyl-carrier-protein] synthase I: BSY15_2019; 3-oxoacyl-[acyl-carrier-protein] synthase II: fabF.
(22) 3-Oxotetradecanoyl-[acp] => (3R)-3-Hydroxytetradecanoyl-[acyl-carrier protein]. (3R)-3-Hydroxytetradecanoyl-[acyl-carrier protein] + NADP+ <=> 3-Oxotetradecanoyl-[acp] + NADPH + H+ (R04566, EC 1.1.1.100). Catalysed by 3-oxoacyl-[acyl-carrier protein] reductase: fabG, BSY15_2948, BSY15_539.
(23) (3R)-3-Hydroxytetradecanoyl-[acyl-carrier protein] => trans-Tetradec-2-enoyl-[acp]. (3R)-3-Hydroxytetradecanoyl-[acyl-carrier protein] <=> trans-Tetradec-2-enoyl-[acp] + H2O (R04568, EC 4.2.1.59). Catalysed by 3-hydroxyacyl-[acyl-carrier protein] dehydratase / trans-2-decenoyl-[acyl-carrier protein] isomerase: fabA; 3-hydroxyacyl-[acyl-carrier-protein] dehydratase: fabZ.
(24) trans-Tetradec-2-enoyl-[acp] => Tetradecanoyl-[acp]. Tetradecanoyl-[acp] + NAD+ <=> trans-Tetradec-2-enoyl-[acp] + NADH + H+ (R04966, EC 1.3.1.9). Catalysed by enoyl-[acyl-carrier protein] reductase I: BSY15_4004; enoyl-[acyl-carrier protein] reductase II: BSY15_212. Alternatively: Tetradecanoyl-[acp] + NADP+ <=> trans-Tetradec-2-enoyl-[acp] + NADPH + H+ (R04967, EC 1.3.1.10). Catalysed by enoyl-[acyl-carrier protein] reductase I: BSY15_4004.
(25) Tetradecanoyl-[acp] + Malonyl-[acyl-carrier protein] => 3-Oxohexadecanoyl-[acp]. Tetradecanoyl-[acp] + Malonyl-[acyl-carrier protein] <=> 3-Oxohexadecanoyl-[acp] + CO2 + Acyl-carrier protein (R04968, EC 2.3.1.179, 2.3.1.41). Catalysed by 3-oxoacyl-[acyl-carrier-protein] synthase I: BSY15_2019; 3-oxoacyl-[acyl-carrier-protein] synthase II: fabF.
(26) 3-Oxohexadecanoyl-[acp] => (3R)-3-Hydroxypalmitoyl-[acyl-carrier protein]. (3R)-3-Hydroxypalmitoyl-[acyl-carrier protein] + NADP+ <=> 3-Oxohexadecanoyl-[acp] + NADPH + H+ (R04543, EC 1.1.1.100). Catalysed by 3-oxoacyl-[acyl-carrier protein] reductase: fabG, BSY15_2948, BSY15_539.
(27) (3R)-3-Hydroxypalmitoyl-[acyl-carrier protein] => trans-Hexadec-2-enoyl-[acp]. (3R)-3-Hydroxypalmitoyl-[acyl-carrier protein] <=> trans-Hexadec-2-enoyl-[acp] + H2O (R04544, EC 4.2.1.59). Catalysed by 3-hydroxyacyl-[acyl-carrier protein] dehydratase / trans-2-decenoyl-[acyl-carrier protein] isomerase: fabA; 3-hydroxyacyl-[acyl-carrier-protein] dehydratase: fabZ.
(28) trans-Hexadec-2-enoyl-[acp] => Hexadecanoyl-[acp]. Hexadecanoyl-[acp] + NAD+ <=> trans-Hexadec-2-enoyl-[acp] + NADH + H+ (R04969, EC 1.3.1.9). Catalysed by enoyl-[acyl-carrier protein] reductase I: BSY15_4004; enoyl-[acyl-carrier protein] reductase II: BSY15_212. Alternatively: Hexadecanoyl-[acp] + NADP+ <=> trans-Hexadec-2-enoyl-[acp] + NADPH + H+ (R04970, EC 1.3.1.10). Catalysed by enoyl-[acyl-carrier protein] reductase I: BSY15_4004.

beta-Oxidation (module M00087, complete in this genome):
(1) Palmitoyl-CoA => trans-Hexadec-2-enoyl-CoA. Palmitoyl-CoA + FAD <=> trans-Hexadec-2-enoyl-CoA + FADH2 (R01279, EC 1.3.8.7, 1.3.8.8). Catalysed by acyl-CoA dehydrogenase: BSY15_1375, BSY15_1643, BSY15_1912, BSY15_2087, BSY15_3019, BSY15_938; long-chain-acyl-CoA dehydrogenase: BSY15_2093.
(2) trans-Hexadec-2-enoyl-CoA <=> (S)-3-Hydroxyhexadecanoyl-CoA. (S)-3-Hydroxyhexadecanoyl-CoA <=> trans-Hexadec-2-enoyl-CoA + H2O (R04738, EC 4.2.1.17). Catalysed by enoyl-CoA hydratase: BSY15_2286; 3-hydroxyacyl-CoA dehydrogenase / enoyl-CoA hydratase / 3-hydroxybutyryl-CoA epimerase: BSY15_2090.
(3) (S)-3-Hydroxyhexadecanoyl-CoA <=> 3-Oxopalmitoyl-CoA. (S)-3-Hydroxyhexadecanoyl-CoA + NAD+ <=> 3-Oxopalmitoyl-CoA + NADH + H+ (R04737, EC 1.1.1.35). Catalysed by 3-hydroxyacyl-CoA dehydrogenase / enoyl-CoA hydratase / 3-hydroxybutyryl-CoA epimerase: BSY15_2090; 3-hydroxyacyl-CoA dehydrogenase: BSY15_2073, BSY15_2192, BSY15_3200.
(4) 3-Oxopalmitoyl-CoA <=> Tetradecanoyl-CoA + Acetyl-CoA. Tetradecanoyl-CoA + Acetyl-CoA <=> CoA + 3-Oxopalmitoyl-CoA (R03991, EC 2.3.1.16). Catalysed by acetyl-CoA acyltransferase: BSY15_2075.
(5) Tetradecanoyl-CoA => trans-Tetradec-2-enoyl-CoA. Tetradecanoyl-CoA + FAD <=> trans-Tetradec-2-enoyl-CoA + FADH2 (R03990, EC 1.3.8.7, 1.3.8.8). Catalysed by acyl-CoA dehydrogenase: BSY15_1375, BSY15_1643, BSY15_1912, BSY15_2087, BSY15_3019, BSY15_938; long-chain-acyl-CoA dehydrogenase: BSY15_2093.
(6) trans-Tetradec-2-enoyl-CoA <=> (S)-3-Hydroxytetradecanoyl-CoA. (S)-3-Hydroxytetradecanoyl-CoA <=> trans-Tetradec-2-enoyl-CoA + H2O (R04740, EC 4.2.1.17). Catalysed by enoyl-CoA hydratase: BSY15_2286; 3-hydroxyacyl-CoA dehydrogenase / enoyl-CoA hydratase / 3-hydroxybutyryl-CoA epimerase: BSY15_2090.
(7) (S)-3-Hydroxytetradecanoyl-CoA <=> 3-Oxotetradecanoyl-CoA. (S)-3-Hydroxytetradecanoyl-CoA + NAD+ <=> 3-Oxotetradecanoyl-CoA + NADH (R04739, EC 1.1.1.35). Catalysed by 3-hydroxyacyl-CoA dehydrogenase / enoyl-CoA hydratase / 3-hydroxybutyryl-CoA epimerase: BSY15_2090; 3-hydroxyacyl-CoA dehydrogenase: BSY15_2073, BSY15_2192, BSY15_3200.
(8) 3-Oxotetradecanoyl-CoA <=> Lauroyl-CoA + Acetyl-CoA. Lauroyl-CoA + Acetyl-CoA <=> CoA + 3-Oxotetradecanoyl-CoA (R03858, EC 2.3.1.16). Catalysed by acetyl-CoA acyltransferase: BSY15_2075.
(9) Lauroyl-CoA => 2-trans-Dodecenoyl-CoA. Lauroyl-CoA + FAD <=> 2-trans-Dodecenoyl-CoA + FADH2 (R03857, EC 1.3.8.7, 1.3.8.8). Catalysed by acyl-CoA dehydrogenase: BSY15_1375, BSY15_1643, BSY15_1912, BSY15_2087, BSY15_3019, BSY15_938; long-chain-acyl-CoA dehydrogenase: BSY15_2093.
(10) 2-trans-Dodecenoyl-CoA <=> (S)-3-Hydroxydodecanoyl-CoA. (S)-3-Hydroxydodecanoyl-CoA <=> 2-trans-Dodecenoyl-CoA + H2O (R04170, EC 4.2.1.17). Catalysed by enoyl-CoA hydratase: BSY15_2286; 3-hydroxyacyl-CoA dehydrogenase / enoyl-CoA hydratase / 3-hydroxybutyryl-CoA epimerase: BSY15_2090.
(11) (S)-3-Hydroxydodecanoyl-CoA <=> 3-Oxododecanoyl-CoA. (S)-3-Hydroxydodecanoyl-CoA + NAD+ <=> 3-Oxododecanoyl-CoA + NADH + H+ (R04741, EC 1.1.1.35). Catalysed by 3-hydroxyacyl-CoA dehydrogenase / enoyl-CoA hydratase / 3-hydroxybutyryl-CoA epimerase: BSY15_2090; 3-hydroxyacyl-CoA dehydrogenase: BSY15_2073, BSY15_2192, BSY15_3200.
(12) 3-Oxododecanoyl-CoA <=> Decanoyl-CoA + Acetyl-CoA. Decanoyl-CoA + Acetyl-CoA <=> CoA + 3-Oxododecanoyl-CoA (R04742, EC 2.3.1.16). Catalysed by acetyl-CoA acyltransferase: BSY15_2075.
(13) Decanoyl-CoA => trans-Dec-2-enoyl-CoA. Decanoyl-CoA + FAD <=> trans-Dec-2-enoyl-CoA + FADH2 (R04754, EC 1.3.8.7, 1.3.8.8). Catalysed by acyl-CoA dehydrogenase: BSY15_1375, BSY15_1643, BSY15_1912, BSY15_2087, BSY15_3019, BSY15_938; long-chain-acyl-CoA dehydrogenase: BSY15_2093.
(14) trans-Dec-2-enoyl-CoA <=> (S)-Hydroxydecanoyl-CoA. (S)-Hydroxydecanoyl-CoA <=> trans-Dec-2-enoyl-CoA + H2O (R04744, EC 4.2.1.17). Catalysed by enoyl-CoA hydratase: BSY15_2286; 3-hydroxyacyl-CoA dehydrogenase / enoyl-CoA hydratase / 3-hydroxybutyryl-CoA epimerase: BSY15_2090.
(15) (S)-Hydroxydecanoyl-CoA <=> 3-Oxodecanoyl-CoA. (S)-Hydroxydecanoyl-CoA + NAD+ <=> 3-Oxodecanoyl-CoA + NADH + H+ (R04743, EC 1.1.1.35). Catalysed by 3-hydroxyacyl-CoA dehydrogenase: BSY15_2073, BSY15_2192, BSY15_3200.
(16) 3-Oxodecanoyl-CoA <=> Octanoyl-CoA + Acetyl-CoA. Octanoyl-CoA + Acetyl-CoA <=> CoA + 3-Oxodecanoyl-CoA (R03778, EC 2.3.1.16). Catalysed by acetyl-CoA acyltransferase: BSY15_2075.
(17) Octanoyl-CoA => trans-Oct-2-enoyl-CoA. Octanoyl-CoA + FAD <=> trans-Oct-2-enoyl-CoA + FADH2 (R03777, EC 1.3.8.7, 1.3.8.8). Catalysed by acyl-CoA dehydrogenase: BSY15_1375, BSY15_1643, BSY15_1912, BSY15_2087, BSY15_3019, BSY15_938; long-chain-acyl-CoA dehydrogenase: BSY15_2093.
(18) trans-Oct-2-enoyl-CoA <=> (S)-3-Hydroxyoctanoyl-CoA. (S)-3-Hydroxyoctanoyl-CoA <=> trans-Oct-2-enoyl-CoA + H2O (R04746, EC 4.2.1.17). Catalysed by enoyl-CoA hydratase: BSY15_2286; 3-hydroxyacyl-CoA dehydrogenase / enoyl-CoA hydratase / 3-hydroxybutyryl-CoA epimerase: BSY15_2090.
(19) (S)-3-Hydroxyoctanoyl-CoA <=> 3-Oxooctanoyl-CoA. (S)-3-Hydroxyoctanoyl-CoA + NAD+ <=> 3-Oxooctanoyl-CoA + NADH + H+ (R04745, EC 1.1.1.35). Catalysed by 3-hydroxyacyl-CoA dehydrogenase / enoyl-CoA hydratase / 3-hydroxybutyryl-CoA epimerase: BSY15_2090; 3-hydroxyacyl-CoA dehydrogenase: BSY15_2073, BSY15_2192, BSY15_3200.
(20) 3-Oxooctanoyl-CoA <=> Hexanoyl-CoA + Acetyl-CoA. Hexanoyl-CoA + Acetyl-CoA <=> CoA + 3-Oxooctanoyl-CoA (R04747, EC 2.3.1.16). Catalysed by acetyl-CoA acyltransferase: BSY15_2075.
(21) Hexanoyl-CoA => trans-Hex-2-enoyl-CoA. Hexanoyl-CoA + FAD <=> trans-Hex-2-enoyl-CoA + FADH2 (R04751, EC 1.3.8.1, 1.3.8.7, 1.3.8.8). Catalysed by butyryl-CoA dehydrogenase: BSY15_894; acyl-CoA dehydrogenase: BSY15_1375, BSY15_1643, BSY15_1912, BSY15_2087, BSY15_3019, BSY15_938; long-chain-acyl-CoA dehydrogenase: BSY15_2093.
(22) trans-Hex-2-enoyl-CoA <=> (S)-Hydroxyhexanoyl-CoA. (S)-Hydroxyhexanoyl-CoA <=> trans-Hex-2-enoyl-CoA + H2O (R04749, EC 4.2.1.17). Catalysed by enoyl-CoA hydratase: BSY15_2286; 3-hydroxyacyl-CoA dehydrogenase / enoyl-CoA hydratase / 3-hydroxybutyryl-CoA epimerase: BSY15_2090.
(23) (S)-Hydroxyhexanoyl-CoA <=> 3-Oxohexanoyl-CoA. (S)-Hydroxyhexanoyl-CoA + NAD+ <=> 3-Oxohexanoyl-CoA + NADH + H+ (R04748, EC 1.1.1.35). Catalysed by 3-hydroxyacyl-CoA dehydrogenase / enoyl-CoA hydratase / 3-hydroxybutyryl-CoA epimerase: BSY15_2090; 3-hydroxyacyl-CoA dehydrogenase: BSY15_2073, BSY15_2192, BSY15_3200.
(24) 3-Oxohexanoyl-CoA <=> Butanoyl-CoA + Acetyl-CoA. Acetyl-CoA + Butanoyl-CoA <=> CoA + 3-Oxohexanoyl-CoA (R01177, EC 2.3.1.16, 2.3.1.9). Catalysed by acetyl-CoA C-acetyltransferase: BSY15_2091, BSY15_2193, BSY15_3132, BSY15_3201, BSY15_3417, BSY15_898; acetyl-CoA acyltransferase: BSY15_2075.
(25) Butanoyl-CoA <=> Crotonoyl-CoA. Butanoyl-CoA + FAD <=> FADH2 + Crotonoyl-CoA (R01175, EC 1.3.8.1, 1.3.8.7). Catalysed by butyryl-CoA dehydrogenase: BSY15_894; acyl-CoA dehydrogenase: BSY15_1375, BSY15_1643, BSY15_1912, BSY15_2087, BSY15_3019, BSY15_938.
(26) Crotonoyl-CoA <=> (S)-3-Hydroxybutanoyl-CoA. (S)-3-Hydroxybutanoyl-CoA <=> Crotonoyl-CoA + H2O (R03026, EC 4.2.1.17). Catalysed by enoyl-CoA hydratase: BSY15_2286; 3-hydroxyacyl-CoA dehydrogenase / enoyl-CoA hydratase / 3-hydroxybutyryl-CoA epimerase: BSY15_2090.
(27) (S)-3-Hydroxybutanoyl-CoA <=> Acetoacetyl-CoA. (S)-3-Hydroxybutanoyl-CoA + NAD+ <=> Acetoacetyl-CoA + NADH + H+ (R01975, EC 1.1.1.35). Catalysed by 3-hydroxyacyl-CoA dehydrogenase / enoyl-CoA hydratase / 3-hydroxybutyryl-CoA epimerase: BSY15_2090; 3-hydroxyacyl-CoA dehydrogenase: BSY15_2073, BSY15_2192, BSY15_3200.
(28) Acetoacetyl-CoA <=> Acetyl-CoA. 2 Acetyl-CoA <=> CoA + Acetoacetyl-CoA (R00238, EC 2.3.1.16, 2.3.1.9). Catalysed by acetyl-CoA C-acetyltransferase: BSY15_2091, BSY15_2193, BSY15_3132, BSY15_3201, BSY15_3417, BSY15_898; acetyl-CoA acyltransferase: BSY15_2075.

Fatty acid biosynthesis, initiation (module M00082, complete in this genome):
(1) Acetyl-CoA => Malonyl-CoA. ATP + Acetyl-CoA + HCO3- <=> ADP + Orthophosphate + Malonyl-CoA (R00742, EC 6.4.1.2). Catalysed by acetyl-CoA carboxylase, biotin carboxylase subunit: accC (BSY15_2265); acetyl-CoA carboxylase carboxyl transferase subunit alpha: accA (BSY15_171); acetyl-CoA carboxylase carboxyl transferase subunit beta: accD (BSY15_2626); acetyl-CoA carboxylase biotin carboxyl carrier protein: accB (BSY15_2264).
(2) Malonyl-CoA => Malonyl-[acyl-carrier protein]. Malonyl-CoA + Acyl-carrier protein <=> CoA + Malonyl-[acyl-carrier protein] (R01626, EC 2.3.1.39). Catalysed by [acyl-carrier-protein] S-malonyltransferase: fabD (BSY15_2596).
(3) From the substrate of step 1: Acetyl-CoA => Acetyl-[acyl-carrier protein]. Reaction R01624. No gene is listed for this step.
(4) Acetyl-[acyl-carrier protein] + Malonyl-[acyl-carrier protein] => Acetoacetyl-[acp]. Reaction R04355 (BSY15_2019, fabF), as in step 1 of module M00083.
  Alternative to steps 3-4: Acetyl-CoA + Malonyl-[acyl-carrier protein] => Acetoacetyl-[acp]. Acetyl-CoA + Malonyl-[acyl-carrier protein] <=> Acetoacetyl-[acp] + CoA + CO2 (R10707, EC 2.3.1.180). Catalysed by 3-oxoacyl-[acyl-carrier-protein] synthase III: fabH (BSY15_2595).

Further reactions:
  Hexadecanoic acid => Palmitoyl-CoA. ATP + Hexadecanoic acid + CoA <=> AMP + Palmitoyl-CoA + Diphosphate (R01280, EC 6.2.1.3). Catalysed by long-chain-fatty-acid---CoA ligase: BSY15_1176, BSY15_1452, BSY15_1926, BSY15_2007, BSY15_2095, BSY15_3290, BSY15_3432, BSY15_5.
  Hexadecanoyl-[acp] => 3-Oxostearoyl-[acp]. Hexadecanoyl-[acp] + Malonyl-[acyl-carrier protein] <=> 3-Oxostearoyl-[acp] + Acyl-carrier protein + CO2 (R07762, EC 2.3.1.179, 2.3.1.41). Catalysed by 3-oxoacyl-[acyl-carrier-protein] synthase I: BSY15_2019; 3-oxoacyl-[acyl-carrier-protein] synthase II: fabF.
  3-Oxostearoyl-[acp] => (3R)-3-Hydroxyoctadecanoyl-[acyl-carrier protein]. 3-Oxostearoyl-[acp] + NADPH + H+ <=> (3R)-3-Hydroxyoctadecanoyl-[acyl-carrier protein] + NADP+ (R07763, EC 1.1.1.100). Catalysed by 3-oxoacyl-[acyl-carrier protein] reductase: fabG, BSY15_2948, BSY15_539.
  (3R)-3-Hydroxyoctadecanoyl-[acyl-carrier protein] => (2E)-Octadecenoyl-[acp]. (3R)-3-Hydroxyoctadecanoyl-[acyl-carrier protein] <=> (2E)-Octadecenoyl-[acp] + H2O (R07764, EC 2.3.1.-, 4.2.1.-). Catalysed by 3-hydroxyacyl-[acyl-carrier-protein] dehydratase: fabZ.
  (2E)-Octadecenoyl-[acp] => Octadecanoyl-[acyl-carrier protein]. (2E)-Octadecenoyl-[acp] + NADH + H+ <=> Octadecanoyl-[acyl-carrier protein] + NAD+ (R07765, EC 1.3.1.9). Catalysed by enoyl-[acyl-carrier protein] reductase I: BSY15_4004; enoyl-[acyl-carrier protein] reductase II: BSY15_212.
  Links Stearoyl-CoA and Oleoyl-CoA. Stearoyl-CoA + 2 Ferrocytochrome b5 + Oxygen + 2 H+ <=> Oleoyl-CoA + 2 Ferricytochrome b5 + 2 H2O (R02222, EC 1.14.19.1). Catalysed by stearoyl-CoA desaturase (Delta-9 desaturase): BSY15_2506.

Modules complete in this genome:
  beta-Oxidation, acyl-CoA synthesis (M00086)
  Fatty acid biosynthesis, initiation (M00082)
  Fatty acid biosynthesis, elongation (M00083)
  beta-Oxidation (M00087)
